Aromatic Compound degradation in an organism or community that the file does not name
Subsystem of C3M10 (sirno/niche_expansion_data), a genome-scale metabolic model of an organism or community that the file does not name. It holds 9 reactions and 6 genes.
The model file names no subsystems; reactions are grouped by the subsystem or pathway that their identifiers have in BiGG, VMH, KEGG or MetaCyc, so a group may be only a fragment of its pathway.

1. Benzoylsuccinyl-CoA thiolase
   CoA + 4 H+ + O-Succinylbenzoyl-CoA <-> Succinyl-CoA + Benzoyl-CoA  (cytosol)

2. Succinyl:benzoate CoA transferase
   4 H+ + Succinyl-CoA + Benzoate <-> Succinate + Benzoyl-CoA  (cytosol)

3. Benzaldehyde dehydrogenase, EC 1.2.1.29
   H2O + NAD+ + Benzaldehyde -> 2 H+ + NADH + Benzoate  (cytosol)
   Genes: SEED_fig_6666666_304727_peg_3888

4. Benzoate CoA ligase, EC 6.2.1.25
   ATP + CoA + 4 H+ + Benzoate -> AMP + Diphosphate + Benzoyl-CoA  (cytosol)
   Genes: SEED_fig_6666666_304727_peg_4334

5. P-cresol transport vis diffusion (extra-organism to periplasm)
   P-Cresol [periplasm] <-> P-Cresol [extracellular space]
   Genes: SEED_fig_6666666_304727_peg_433

6. P-cresol methylhydroxylase (membrane bound, enzyme)
   H2O + P-Cresol + 2 Periplasmic cytochromes c type oxidized -> 2 H+ + 4-Hydroxy-benzyl alcohol + 2 Periplasmic cytochromes c type - reduced  (periplasm)

7. VNDH 2, EC 1.2.1.64
   H2O + NAD+ + 4-Hydroxybenzaldehyde -> 4-Hydroxybenzoate + 2 H+ + NADH  (cytosol)
   Genes: SEED_fig_6666666_304727_peg_3888

8. 4-hydroxybenzoate--coenzyme A ligase, EC 6.2.1.27
   4-Hydroxybenzoate + ATP + CoA -> AMP + Diphosphate + 4 hydroxybenoyl CoA  (cytosol)
   Genes: SEED_fig_6666666_304727_peg_4334

9. 4-hydroxybenzoylCoA reducatse
   6 H+ + 4 hydroxybenoyl CoA + Ferredoxin (reduced form 4:2) -> H2O + Benzoyl-CoA + Ferredoxin (oxidized form 4:2)  (cytosol)
   Genes: SEED_fig_6666666_304727_peg_2989 and SEED_fig_6666666_304727_peg_2990 and SEED_fig_6666666_304727_peg_2991

Genes: SEED_fig_6666666_304727_peg_2989, SEED_fig_6666666_304727_peg_2990, SEED_fig_6666666_304727_peg_2991, SEED_fig_6666666_304727_peg_4334, SEED_fig_6666666_304727_peg_3888, SEED_fig_6666666_304727_peg_433